Path2Models BMID000000140864: Glycerolipid metabolism
Organism: Methylobacterium populi (strain ATCC BAA-705 / NCIMB 13946 / BJ001)
10 reactions and 16 genes.
The model assigns no subsystems; reactions are grouped by the KEGG pathway of their KEGG reaction, so a group may be only a fragment of its pathway. Arrows are two-way because the pipeline did not curate directions.

reaction | equation | compartment | EC | gene rule | PMID
ATP:glycerone phosphotransferase | H(+) + ADP + glycerone phosphate ⇌ ATP + glycerone | intracellular | 2.7.1.29 | MPOP_RS04855 [Mpop_0963] or MetaCyc_GHMI_990_MONOMER | -
D-Glyceraldehyde:NAD+ oxidoreductase | H2O + D-glyceraldehyde + NAD(+) ⇌ 2 H(+) + NADH(2-) + D-glycerate | intracellular | 1.2.1.3 | MPOP_RS06255 [Mpop_1251] or adh [Mpop_3616] | -
1-acylglycerol acylhydrolase | H2O + a monoacylglycerol ⇌ H(+) + fatty acid anion + alditol | intracellular | 3.1.1.23, 3.1.1.79 | - | -
triacylglycerol acylhydrolase | H2O + a triacylglycerol ⇌ H(+) + 1,2-diacyl-sn-glycerol + fatty acid anion | intracellular | 3.1.1.3, 3.1.1.34, 3.1.1.79 | MetaCyc_GHMI_503_MONOMER or MetaCyc_GHMI_617_MONOMER | -
ATP:1,2-diacylglycerol 3-phosphotransferase | H(+) + a 1,2-diacylglycerol-3-phosphate + ADP ⇌ ATP + 1,2-diacyl-sn-glycerol | intracellular | 2.7.1.107 | MPOP_RS16955 [Mpop_3408] or MetaCyc_GHMI_3464_MONOMER or MetaCyc_GHMI_5002_MONOMER | -
1,2-diacyl-sn-glycerol 3-phosphate phosphohydrolase | 1,2-diacyl-sn-glycerol + phosphate ⇌ a 1,2-diacylglycerol-3-phosphate + H2O | intracellular | 3.1.3.4, 3.1.3.81 | MPOP_RS16955 [Mpop_3408] | -
acyl-CoA:1-acyl-sn-glycerol-3-phosphate 2-O-acyltransferase | a 1,2-diacylglycerol-3-phosphate + CoA ⇌ 1-acyl-sn-glycerol 3-phosphate + acyl-CoA | intracellular | 2.3.1.51 | MPOP_RS07705 [Mpop_1538] or MPOP_RS16900 [Mpop_3397] or MetaCyc_GHMI_1579_MONOMER | -
acyl-CoA:sn-glycerol-3-phosphate 1-O-acyltransferase | CoA + 1-acyl-sn-glycerol 3-phosphate ⇌ acyl-CoA + sn-glycerol 3-phosphate(2-) | intracellular | 2.3.1.15 | plsX [Mpop_2014] or plsY [Mpop_3514] | -
ATP:glycerol 3-phosphotransferase | H(+) + sn-glycerol 3-phosphate(2-) + ADP ⇌ ATP + alditol | intracellular | 2.7.1.30 | glpK [Mpop_4547] or MetaCyc_GHMI_4611_MONOMER | -
sn-glycerol-3-phosphate phosphohydrolase | H2O + sn-glycerol 3-phosphate(2-) ⇌ alditol + phosphate | intracellular | 3.1.3.21 | glpK [Mpop_4547] | -